coumarin biosynthesis (via 2-coumarate) in Roseicyclus elongatus
Subsystem of Roseibacterium-elongatum (paromita98/RECONSTRUCTION-OF-GENOME-SCALE-METABOLIC-MODEL), a genome-scale metabolic model of Roseicyclus elongatus. It holds 16 reactions and 2 genes.

1. cellobiose glucohydrolase (rxn00020_c0), EC 3.2.1.21
   H2O + CELB → 2 beta-D-Glucose  (cytosol)
   Genes: NZ_CP004372_1_2945859_2946878

2. cellobiose glucohydrolase (rxn00222_c0), EC 3.2.1.21
   H2O + CELB → 2 D-Glucose  (cytosol)
   Genes: NZ_CP004372_1_2945859_2946878

3. beta-glucosidase (methyl-alpha-D-glucoside) (rxn09978_c0), EC 3.2.1.21
   H2O + alpha-Methyl-D-glucoside ⇌ D-Glucose + Methanol  (cytosol)
   Genes: NZ_CP004372_1_2945859_2946878

4. beta-glucosidase (rxn09979_c0), EC 3.2.1.21
   H2O + beta-Methylglucoside ⇌ D-Glucose + Methanol  (cytosol)
   Genes: NZ_CP004372_1_2945859_2946878

5. trans-Cinnamate,NADPH:oxygen oxidoreductase (2-hydroxylating) (rxn01612_c0), EC 1.14.13.14
   H+ + O2 + NADPH + (E)-Cinnamate → H2O + NADP + trans-2-Hydroxycinnamate  (cytosol)
   Genes: NZ_CP004372_1_2278936_2279859
   KEGG R02254; MetaNetX MNXR107410

6. beta-D-Glucosyl-2-coumarinate glucohydrolase (rxn03402_c0), EC 3.2.1.21
   H2O + beta-D-Glucosyl-2-coumarinate → D-Glucose + 2-Coumarinate  (cytosol)
   Genes: NZ_CP004372_1_2945859_2946878

7. D-Glucoside glucohydrolase (rxn06403_c0), EC 3.2.1.21
   H2O + D-Glucoside → D-Glucose + ROH  (cytosol)
   Genes: NZ_CP004372_1_2945859_2946878

8. Cyanoglycoside glucohydrolase (rxn06823_c0), EC 3.2.1.21
   H2O + Cyanoglycoside → D-Glucose + Cyanohydrin  (cytosol)
   Genes: NZ_CP004372_1_2945859_2946878
   KEGG R04949; MetaNetX MNXR109242

9. cellobiose glucohydrolase (rxn15007_c0), EC 3.2.1.21
   H2O + beta-Cellobiose → 2 beta-D-Glucose  (cytosol)
   Genes: NZ_CP004372_1_2945859_2946878

10. cellobiose glucohydrolase (rxn15033_c0), EC 3.2.1.21
   H2O + alpha-Cellobiose → 2 ALPHA-D-GLUCOSE  (cytosol)
   Genes: NZ_CP004372_1_2945859_2946878

11. Cyanoglycoside glucohydrolase (rxn15501_c0), EC 3.2.1.21
   H2O + Cyanoglycoside → beta-D-Glucose + Cyanohydrin  (cytosol)
   Genes: NZ_CP004372_1_2945859_2946878

12. Cyanoglycoside glucohydrolase (rxn15502_c0), EC 3.2.1.21
   H2O + Cyanoglycoside → Cyanohydrin + ALPHA-D-GLUCOSE  (cytosol)
   Genes: NZ_CP004372_1_2945859_2946878

13. beta-D-Glucosyl-2-coumarinate glucohydrolase (rxn15505_c0), EC 3.2.1.21
   H2O + beta-D-Glucosyl-2-coumarinate → beta-D-Glucose + 2-Coumarinate  (cytosol)
   Genes: NZ_CP004372_1_2945859_2946878

14. beta-D-Glucosyl-2-coumarinate glucohydrolase (rxn15506_c0), EC 3.2.1.21
   H2O + beta-D-Glucosyl-2-coumarinate → 2-Coumarinate + ALPHA-D-GLUCOSE  (cytosol)
   Genes: NZ_CP004372_1_2945859_2946878

15. 1,4-beta-D-Glucan glucohydrolase (rxn15575_c0), EC 3.2.1.21
   H2O + Cellulose → beta-D-Glucose  (cytosol)
   Genes: NZ_CP004372_1_2945859_2946878

16. Extracellular cellulose degradation (rxn90112_c0), EC 3.2.1.21
   499 H2O + Cellulose-e0 → 500 D-Glucose  (extracellular space)
   Genes: NZ_CP004372_1_2945859_2946878